methylaspartate cycle in Pseudomonas putida KT2440
Subsystem of RA7 (SystemsBioinformatics/pub-data), a genome-scale metabolic model of Pseudomonas putida KT2440. It holds 8 reactions and 12 genes.

1. succinyl-CoA synthetase;succinyl-CoA synthetase (ADP-forming);succinyl-CoA ligase;succinate-CoA ligase;Succinyl-CoA ligase (SUCCCOASYN-RXN), EC 6.2.1.5
   ATP + CoA + succinate <=> ADP + phosphate + succinyl-CoA  (system)
   Genes: PP_4185 or PP_4186

2. malate synthase A;malate synthase G (MALSYN-RXN), EC 2.3.3.9
   acetyl-CoA + glyoxylate + H2O => CoA + (S)-malate + H+  (system)
   Genes: PP_0356

3. malate dehydrogenase;malate dehydrogenase (NAD);malate dehydrogenase (NAD-linked) (MALATE-DEH-RXN), EC 1.1.1.37
   (S)-malate + NAD+ <=> NADH + oxaloacetate + H+  (system)
   Genes: PP_0654

4. citrate synthase; (CITSYN-RXN), EC 2.3.3.16, 2.3.3.1
   acetyl-CoA + oxaloacetate + H2O => citrate + CoA + H+  (system)
   Genes: PP_4194

5. aconitase;citrate hydro-lyase (cis-aconitate-forming);aconitate hydratase;citrate dehydratase;Cytoplasmic aconitate hydratase (ACONITATEDEHYDR-RXN)
   citrate <=> cis-aconitate + H2O  (system)
   Genes: PP_2112 or PP_2336 or PP_2339

6. aconitate hydratase;D-threo-isocitrate hydro-lyase (cis-aconitate-forming);aconitase (ACONITATEHYDR-RXN)
   cis-aconitate + H2O <=> D-threo-isocitrate  (system)
   Genes: PP_2112 or PP_2336 or PP_2339

7. isocitrate dehydrogenase;NADP-dependent isocitrate dehydrogenase;NADP+-dependent isocitrate dehydrogenase (ISOCITDEH-RXN), EC 1.1.1.42
   NADP+ + D-threo-isocitrate <=> 2-oxoglutarate + CO2 + NADPH  (system)
   Genes: PP_4012

8. fumarase;fumarase B;fumarate hydratase;fumarase C;;fumarase A (FUMHYDR-RXN), EC 4.2.1.2
   (S)-malate <=> fumarate + H2O  (system)
   Genes: PP_0897 or PP_0944 or PP_1755

Genes: PP_4194, PP_4185, PP_4186, PP_0654, PP_4012, PP_0356, PP_2112, PP_2336, PP_2339, PP_0897, PP_0944, PP_1755